A KEGG organism pathway
Organism: Clavibacter michiganensis subsp. insidiosus (Prokaryotes > Bacteria > Actinomycetota > Clavibacter)
Genes are placed on KEGG's reference pathway by orthology. The organism may not use every step.

Reaction sequence 1:
Step 1: Choline => Betaine aldehyde. Choline + Oxygen <=> Betaine aldehyde + Hydrogen peroxide (R01022, EC 1.1.3.17). Catalysed by choline oxidase: VO01_09045.
Step 2: Betaine aldehyde => Betaine. Betaine aldehyde + NAD+ + H2O <=> Betaine + NADH + 2 H+ (R02565, EC 1.2.1.8). Catalysed by betaine-aldehyde dehydrogenase: VO01_09050. Alternatively: Betaine aldehyde + NADP+ + H2O <=> Betaine + NADPH + 2 H+ (R02566, EC 1.2.1.8). Catalysed by betaine-aldehyde dehydrogenase: VO01_09050. Alternatively: Betaine aldehyde + Oxygen + H2O <=> Betaine + Hydrogen peroxide (R08211, EC 1.1.3.17). Catalysed by choline oxidase: VO01_09045.

Reaction sequence 2 (genes listed for only part of it):
Step 1: L-Methionine => S-Adenosyl-L-methionine. Orthophosphate + Diphosphate + S-Adenosyl-L-methionine <=> ATP + L-Methionine + H2O (R00177, EC 2.5.1.6). Catalysed by S-adenosylmethionine synthetase: VO01_08125.
Step 2: S-Adenosyl-L-methionine => S-Adenosyl-L-homocysteine. Reaction R04858. No gene is listed for this step.
Step 3: S-Adenosyl-L-homocysteine => L-Homocysteine. S-Adenosyl-L-homocysteine + H2O <=> Adenosine + L-Homocysteine (R00192, EC 3.13.2.1). Catalysed by adenosylhomocysteinase: VO01_03435, VO01_04055.
Step 4: L-Serine + L-Homocysteine => L-Cystathionine. L-Serine + L-Homocysteine <=> L-Cystathionine + H2O (R01290, EC 4.2.1.22). Catalysed by cystathionine beta-synthase: VO01_11960.

Reaction sequence 3 (genes listed for only part of it):
Step 1: Tetrahydrofolate <=> 5,10-Methylenetetrahydrofolate. 5,10-Methylenetetrahydrofolate + Glycine + H2O <=> Tetrahydrofolate + L-Serine (R00945, EC 2.1.2.1). Catalysed by glycine hydroxymethyltransferase: VO01_12970.
Step 2: 5,10-Methylenetetrahydrofolate <=> 5,10-Methenyltetrahydrofolate. 5,10-Methylenetetrahydrofolate + NADP+ <=> 5,10-Methenyltetrahydrofolate + NADPH (R01220, EC 1.5.1.5). Catalysed by methylenetetrahydrofolate dehydrogenase (NADP+) / methenyltetrahydrofolate cyclohydrolase: VO01_12965.
Step 3: 5,10-Methenyltetrahydrofolate <=> 10-Formyltetrahydrofolate. 5,10-Methenyltetrahydrofolate + H2O <=> 10-Formyltetrahydrofolate + H+ (R01655, EC 3.5.4.9). Catalysed by methylenetetrahydrofolate dehydrogenase (NADP+) / methenyltetrahydrofolate cyclohydrolase: VO01_12965.
Step 4: 10-Formyltetrahydrofolate <=> Tetrahydrofolate. Reaction R00943. No gene is listed for this step.

Further reactions:
  Tetrahydrofolate <=> 5,10-Methylenetetrahydrofolate. [Protein]-S8-aminomethyldihydrolipoyllysine + Tetrahydrofolate <=> Dihydrolipoylprotein + 5,10-Methylenetetrahydrofolate + Ammonia (R04125, EC 2.1.2.10). Catalysed by glycine cleavage system T protein (aminomethyltransferase): VO01_10205.
  5,10-Methylenetetrahydrofolate <=> Tetrahydrofolate. 5,10-Methylenetetrahydrofolate + dUMP + NADPH + H+ <=> Tetrahydrofolate + dTMP + NADP+ (R06613, EC 2.1.1.148). Catalysed by thymidylate synthase (FAD): VO01_09420.
  5,10-Methenyltetrahydrofolate => Folinic acid. Folinic acid <=> 5,10-Methenyltetrahydrofolate + H2O (R02300, EC 2.1.2.10). Catalysed by glycine cleavage system T protein (aminomethyltransferase): VO01_10205.
  Folinic acid => 5,10-Methenyltetrahydrofolate. ATP + Folinic acid + H+ <=> ADP + Orthophosphate + 5,10-Methenyltetrahydrofolate (R02301, EC 6.3.3.2). Catalysed by 5-formyltetrahydrofolate cyclo-ligase: VO01_11395.
  5,10-Methenyltetrahydrofolate => Tetrahydrofolate. 5'-Phosphoribosylglycinamide + 5,10-Methenyltetrahydrofolate + H2O <=> 5'-Phosphoribosyl-N-formylglycinamide + Tetrahydrofolate (R04326, EC 2.1.2.2). Catalysed by phosphoribosylglycinamide formyltransferase 1: VO01_13095.
  10-Formyltetrahydrofolate => Tetrahydrofolate. 10-Formyltetrahydrofolate + H2O <=> Formate + Tetrahydrofolate (R00944, EC 3.5.1.10). Catalysed by formyltetrahydrofolate deformylase: purU (VO01_13020).
  10-Formyltetrahydrofolate <=> Tetrahydrofolate. 10-Formyltetrahydrofolate + 5'-Phosphoribosylglycinamide <=> Tetrahydrofolate + 5'-Phosphoribosyl-N-formylglycinamide (R04325, EC 2.1.2.2). Catalysed by phosphoribosylglycinamide formyltransferase 1: VO01_13095.
  10-Formyltetrahydrofolate <=> Tetrahydrofolate. 10-Formyltetrahydrofolate + 1-(5'-Phosphoribosyl)-5-amino-4-imidazolecarboxamide <=> Tetrahydrofolate + 1-(5'-Phosphoribosyl)-5-formamido-4-imidazolecarboxamide (R04560, EC 2.1.2.3). Catalysed by phosphoribosylaminoimidazolecarboxamide formyltransferase / IMP cyclohydrolase: VO01_09730, purH (VO01_13090).
  L-Homocysteine => L-Methionine. S-Methyl-L-methionine + L-Homocysteine <=> 2 L-Methionine (R11063, EC 2.1.1.10). Catalysed by homocysteine S-methyltransferase: VO01_14565.

Other genes on the map:
  VO01_10195: glycine dehydrogenase [K00281; EC 1.4.4.2]
  VO01_07355: dihydrolipoamide dehydrogenase [K00382; EC 1.8.1.4]
  VO01_10200: glycine cleavage system protein H [K02437]

Name of this pathway: One carbon pool by folate - Clavibacter michiganensis subsp. insidiosus
KEGG pathway cmh00670
Class: Metabolism > Metabolism of cofactors and vitamins

Modules complete in this genome:
  Betaine biosynthesis, choline => betaine (M00555)
  Glycine cleavage system (M00621)
